1950378.0 (lanl/friendlyNets): Arginine and proline metabolism
Organism: Bacteroidales bacterium UBA1176
18 reactions and 11 genes.
The model file names no subsystems; reactions are grouped by the subsystem or pathway that their identifiers have in BiGG, VMH, KEGG or MetaCyc, so a group may be only a fragment of its pathway.

1. ATP:L-glutamate 5-phosphotransferase (rxn00179_c0), EC 2.7.2.11
   L-Glutamate + ATP → L-Glutamyl 5-phosphate + ADP  (cytosol)
   Genes: MDA3822493.1

2. L-glutamate-5-semialdehyde:NADP+ 5-oxidoreductase (phosphorylating) (rxn02373_c0), EC 1.2.1.41
   NADPH + H+ + L-Glutamyl 5-phosphate → L-Glutamate5-semialdehyde + NADP + Phosphate  (cytosol)
   Genes: MDA3821546.1 or MDA3824273.1

3. L-glutamate 5-semialdehyde dehydratase (spontaneous) (rxn02374_c0)
   L-Glutamate5-semialdehyde → H2O + H+ + 1-Pyrroline-5-carboxylate  (cytosol)

4. L-Proline:NADP+ 5-oxidoreductase (rxn00931_c0), EC 1.5.1.2
   NADP + L-Proline ⇌ 1-Pyrroline-5-carboxylate + NADPH + 2 H+  (cytosol)
   Genes: MDA3822490.1

5. L-Proline:NAD+ 5-oxidoreductase (rxn00929_c0), EC 1.5.1.2
   NAD + L-Proline ⇌ NADH + 2 H+ + 1-Pyrroline-5-carboxylate  (cytosol)
   Genes: MDA3822490.1

6. L-Ornithine:2-oxo-acid aminotransferase (rxn00467_c0), EC 2.6.1.13
   L-Glutamate + L-Glutamate5-semialdehyde → 2-Oxoglutarate + Ornithine  (cytosol)

7. L-ornithine ammonia-lyase (cyclizing; L-proline-forming) (rxn00471_c0), EC 4.3.1.12
   Ornithine → NH3 + L-Proline  (cytosol)
   Genes: MDA3823944.1

8. N2-Acetyl-L-ornithine amidohydrolase (rxn00469_c0), EC 3.5.1.14, 3.5.1.16
   N-Acetylornithine + H2O ⇌ Acetate + Ornithine  (cytosol)
   Genes: MDA3823618.1

9. N-acetyl-L-citrulline amidohydrolase (rxn15972_c0), EC 3.5.1.16
   N-Acetyl-L-citrulline + H2O ⇌ Acetate + Citrulline  (cytosol)
   Genes: MDA3823618.1

10. L-ornithine carboxy-lyase (putrescine-forming) (rxn00470_c0), EC 4.1.1.17
   Ornithine + H+ → CO2 + Putrescine  (cytosol)

11. carboxyspermidine:NADP+ oxidoreductase (rxn15947_c0), EC 1.5.1.-, 1.5.1.43
   NADPH + H+ + Putrescine + L-Aspartate4-semialdehyde → H2O + NADP + (2S)-2-amino-5-[(3-aminopropyl)amino]pentanoate  (cytosol)

12. carboxyspermidine carboxy-lyase (spermidine-forming) (rxn15949_c0), EC 4.1.1.-, 4.1.1.96
   (2S)-2-amino-5-[(3-aminopropyl)amino]pentanoate + H+ → CO2 + Spermidine  (cytosol)

13. Acetyl-CoA:L-glutamate N-acetyltransferase (rxn00192_c0), EC 2.3.1.1
   Acetyl-CoA + L-Glutamate → N-Acetyl-L-glutamate + CoA + H+  (cytosol)
   Genes: MDA3822043.1

14. L-Arginine iminohydrolase (rxn00395_c0), EC 3.5.3.6
   H2O + L-Arginine → Citrulline + NH3  (cytosol)
   Genes: MDA3823961.1

15. L-arginine carboxy-lyase (agmatine-forming) (rxn00405_c0), EC 4.1.1.19
   L-Arginine + H+ → Agmatine + CO2  (cytosol)
   Genes: MDA3822451.1

16. Agmatine amidinohydrolase (rxn00858_c0), EC 3.5.3.11
   H2O + Agmatine → Urea + Putrescine  (cytosol)
   Genes: MDA3822452.1

17. 4-Aminobutyraldehyde:NAD+ oxidoreductase (rxn01459_c0), EC 1.2.1.3
   4-Aminobutanal + H2O + NADP → GABA + NADPH + 2 H+  (cytosol)
   Genes: MDA3824290.1

18. 4-aminobutanal:NAD+ 1-oxidoreductase (rxn01851_c0), EC 1.2.1.-, 1.2.1.19, 1.2.1.3
   H2O + NAD + 4-Aminobutanal → NADH + 2 H+ + GABA  (cytosol)
   Genes: MDA3824290.1